2702.333 (emmamglass/bacterialvaginosis_interactions): Streptomycin biosynthesis
Organism: Gardnerella vaginalis
3 reactions and 3 genes.
The model file names no subsystems; reactions are grouped by the subsystem or pathway that their identifiers have in BiGG, VMH, KEGG or MetaCyc, so a group may be only a fragment of its pathway.
The model names genes by KEGG entries, such as gva:HMPREF0424_1276. These are probably homologs, not this organism's own genes.

reaction | equation | compartment | EC | gene rule | PMID
rxn38174_c: 1D-myo-inositol-3-phosphate lyase (isomerizing) | 6-O-phosphonato-alpha-D-glucopyranose → Inositol 3-phosphate | cytosol | 5.5.1.4 | gva:HMPREF0424_1276 | -
rxn28001_c: Myo-Inositol-1(Or 4)-Monophosphatase | Inositol 3-phosphate + H2O → Phosphate + L-Inositol | cytosol | 3.1.3.25 | gva:HMPREF0424_0896 | -
rxn33182_c: Dtdp-Glucose 4,6-Dehydratase | dTDPglucose → dTDP-4-oxo-6-deoxy-D-glucose + H2O | cytosol | 4.2.1.46 | gva:HMPREF0424_1177 | -

Genes: gva:HMPREF0424_0896, gva:HMPREF0424_1276, gva:HMPREF0424_1177